EMBL GEMs Prevotella enoeca F0113: Starch metabolism
Organism: Prevotella enoeca F0113
3 reactions and 2 genes.
The model file names no subsystems; reactions are grouped by the subsystem or pathway that their identifiers have in BiGG, VMH, KEGG or MetaCyc, so a group may be only a fragment of its pathway.

1. Starch hydrolysis by alpha-1,4-amylase and alpha-1,6 pullulanase
   499 H2O + Starch n=1200 repeat units (300 repeat units amylose, 900 repeat units amylopectin, corresponds to potatoe starch) → 100 D-Glucose + 100 Maltose + 300 Maltotriose  (extracellular space)
   Genes: WP_060544483.1 and WP_060544484.1

2. Amylose hydrolysis by alpha-1,4-amylase
   199 H2O + Amylose (n=300 repeat units, alpha-1,4-glc) → 100 D-Glucose + 100 Maltose  (extracellular space)
   Genes: WP_060544484.1

3. Pullulane hydrolysis by alpha-1,6 pullulanase and ?
   399 H2O + Pullulan (n=1200 repeat units, alpha-1,4 and alph-1,6 bounds) → 400 Maltotriose  (extracellular space)
   Genes: WP_060544483.1

Genes: WP_060544483.1, WP_060544484.1